One subsystem of minimal_trustworthy_baseline_v2_T0 (nk17111025-hub/ATCC23270-GEM), a genome-scale metabolic model of an organism or community that the file does not name: 14 reactions.
The model file names no subsystems; reactions are grouped by the subsystem or pathway that their identifiers have in BiGG, VMH, KEGG or MetaCyc, so a group may be only a fragment of its pathway.

reaction | equation | compartment | EC | gene rule | PMID
enolase | D-Glycerate_2-phosphate <-> H2O + Phosphoenolpyruvate | cytoplasm | 4.2.1.11 | - | -
pyruvate kinase | H+ + ADP + Phosphoenolpyruvate -> ATP + Pyruvate | cytoplasm | 2.7.1.40 | - | -
pyruvate dehydrogenase | Pyruvate + NAD + CoA -> CO2 + NADH + Acetyl-CoA | cytoplasm | 1.2.1, 1.2.1.51, 1.2.4.1 | - | -
glycogen debranching enzyme | Glycogen -> 2 H+ + Glycogen_debranched | cytoplasm | 2.4.1.18 | - | -
glycogen phosphorylase | Orthophosphate + H2O + 4 Glycogen_debranched <-> alpha-D-Glucose_1-phosphate + Maltotriose | cytoplasm | - | - | -
glucose-1-phosphate adenylyltransferase | H+ + ATP + alpha-D-Glucose_1-phosphate -> Pyrophosphate + ADPglucose | cytoplasm | 2.7.7.27 | - | -
glycogen synthase (ADPGlc) | ADPglucose -> H+ + ADP + Glycogen_debranched | cytoplasm | 2.4.1.21 | - | -
phosphoglucomutase | alpha-D-Glucose_1-phosphate <-> alpha-D-Glucose_6-phosphate | cytoplasm | - | - | -
glucose-6-phosphate isomerase | beta-D-Glucose_6-phosphate <-> beta-D-Fructose_6-phosphate | cytoplasm | - | - | -
phosphofructokinase | ATP + beta-D-Fructose_6-phosphate -> H+ + ADP + D-Fructose_1,6-bisphosphate | cytoplasm | 2.7.1.11 | - | -
fructose-bisphosphate aldolase | D-Fructose_1,6-bisphosphate <-> D-Glyceraldehyde_3-phosphate + Glycerone_phosphate | cytoplasm | 4.1.2.13 | - | -
triose-phosphate isomerase | D-Glyceraldehyde_3-phosphate <-> Glycerone_phosphate | cytoplasm | 5.3.1.1 | - | -
fructose-bisphosphatase | H2O + D-Fructose_1,6-bisphosphate -> Orthophosphate + beta-D-Fructose_6-phosphate | cytoplasm | 3.1.3.11 | - | -
phosphoglycerate kinase | ATP + D-Glycerate_3-phosphate <-> ADP + 3-Phospho-D-glyceroyl_phosphate | cytoplasm | 2.7.2.3 | - | -

Subsystem: Glycolysis / Gluconeogenesis